Cardiolipin Biosynthesis CL(22:5(4Z,7Z,10Z,13Z,16Z)/20:5(5Z,8Z,11Z,14Z,17Z)/20:2(11Z,14Z)/22:5(4Z,7Z,10Z,13Z,16Z)) (SMP0338265)

Organism: Mus musculus
Category: Metabolite Pathway / Metabolic

Summary
Cardiolipin (CL) is an important component of the inner mitochondrial membrane where it constitutes about 20% of the total lipid composition. It is essential for the optimal function of numerous enzymes that are involved in mitochondrial energy metabolism (Wikipedia). Cardiolipin biosynthesis occurs mainly in the mitochondria, but there also exists an alternative synthesis route for CDP-diacylglycerol that takes place in the endoplasmic reticulum. This second route may supplement this pathway. All membrane-localized enzymes are coloured dark green in the image. First, dihydroxyacetone phosphate (or glycerone phosphate) from glycolysis is used by the cytosolic enzyme glycerol-3-phosphate dehydrogenase [NAD(+)] to synthesize sn-glycerol 3-phosphate. Second, the mitochondrial outer membrane enzyme glycerol-3-phosphate acyltransferase esterifies an acyl-group to the sn-1 position of sn-glycerol 3-phosphate to form 1-acyl-sn-glycerol 3-phosphate (lysophosphatidic acid or LPA). Third, the enzyme 1-acyl-sn-glycerol-3-phosphate acyltransferase converts LPA into phosphatidic acid (PA or 1,2-diacyl-sn-glycerol 3-phosphate) by esterifying an acyl-group to the sn-2 position of the glycerol backbone. PA is then transferred to the inner mitochondrial membrane to continue cardiolipin synthesis. Fourth, magnesium-dependent phosphatidate cytidylyltransferase catalyzes the conversion of PA into CDP-diacylglycerol. Fifth, CDP-diacylglycerol--glycerol-3-phosphate 3-phosphatidyltransferase synthesizes phosphatidylglycerophosphate (PGP). Sixth, phosphatidylglycerophosphatase and protein-tyrosine phosphatase dephosphorylates PGP to form phosphatidylglycerol (PG). Last, cardiolipin synthase catalyzes the synthesis of cardiolipin by transferring a phosphatidyl group from a second CDP-diacylglycerol to PG. It requires a divalent metal cation cofactor.

References
PMID 3027100, PMID 3755721, PMID 3015943, PMID 1721057, PMID 16682971, PMID 16141072